One subsystem of iJO1366 (dn8-bit/Muacc), a genome-scale metabolic model of Escherichia coli str. K-12 substr. MG1655: 195 reactions and 178 genes.

1. Lyxose isomerase, EC 5.3.1.-
   L-Lyxose → L-Xylulose  (cytoplasm)
   Genes: rhaA [b3903]

2. L-xylulokinase, EC 2.7.1.53
   ATP + L-Xylulose → H+ + L-Xylulose 5-phosphate + ADP  (cytoplasm)
   Genes: araB [b0063] or lyxK [b3580]

3. L-xylulose 5-phosphate 3-epimerase, EC 5.-.-.-, 5.1.3.22
   L-Xylulose 5-phosphate → L-Ribulose 5-phosphate  (cytoplasm)
   Genes: ulaE [b4197]

4. L-ribulose-phosphate 4-epimerase, EC 5.1.3.4
   L-Ribulose 5-phosphate ⇌ D-Xylulose 5-phosphate  (cytoplasm)
   Genes: (ulaF [b4198] or sgbE [b3583]) or araD [b0061]

5. Mannonate oxidoreductase, EC 1.1.1.57
   NAD+ + D-Mannonate ⇌ H+ + D-Fructuronate + NADH  (cytoplasm)
   Genes: uxuB [b4323]

6. glucuronate isomerase (D-glucuronate), EC 5.3.1.12
   D-Glucuronate ⇌ D-Fructuronate  (cytoplasm)
   Genes: uxaC [b3092]

7. aldose-1-epimerase, EC 5.1.3.3
   beta D-Galactose → D-Galactose  (periplasm)
   Genes: galM [b0756]

8. L-rhamnose isomerase, EC 5.3.1.14
   L-Rhamnose ⇌ L-Rhamnulose  (cytoplasm)
   Genes: rhaA [b3903]

9. rhamnulokinase, EC 2.7.1.5
   ATP + L-Rhamnulose → H+ + L-Rhamnulose 1-phosphate + ADP  (cytoplasm)
   Genes: rhaB [b3904]

10. Rhamnulose-1-phosphate aldolase, EC 4.1.2.19
   L-Rhamnulose 1-phosphate ⇌ L-Lactaldehyde + Dihydroxyacetone phosphate  (cytoplasm)
   Genes: rhaD [b3902]

11. L-fuculose 1-phosphate aldolase, EC 4.1.2.17
   L-Fuculose 1-phosphate ⇌ L-Lactaldehyde + Dihydroxyacetone phosphate  (cytoplasm)
   Genes: ygbL [b2738] or fucA [b2800]

12. glycerol-3-phosphate dehydrogenase (NADP), EC 1.1.1.94
   NADP+ + Glycerol 3-phosphate ⇌ H+ + NADPH + Dihydroxyacetone phosphate  (cytoplasm)
   Genes: gpsA [b3608]

13. Tagatose-bisphosphate aldolase, EC 4.1.2.40
   D-Tagatose 1,6-biphosphate ⇌ Glyceraldehyde 3-phosphate + Dihydroxyacetone phosphate  (cytoplasm)
   Genes: (kbaZ [b3132] and kbaY [b3137]) or (gatZ [b2095] and gatY [b2096])

14. 2-dehydro-3-deoxy-6-phosphogalactonate aldolase, EC 4.1.2.21
   2-Dehydro-3-deoxy-D-galactonate 6-phosphate ⇌ Pyruvate + Glyceraldehyde 3-phosphate  (cytoplasm)
   Genes: dgoA [b4477]

15. methylisocitrate lyase, EC 4.1.3.30
   methylisocitrate ⇌ Pyruvate + Succinate  (cytoplasm)
   Genes: prpB [b0331]

16. Propanoyl-CoA: succinate CoA-transferase, EC 2.8.3.1
   Propanoyl-CoA + Succinate → Propionate (n-C3:0) + Succinyl-CoA  (cytoplasm)
   Genes: scpC [b2920]

17. acetate-CoA ligase (ADP-forming), EC 6.2.1.13
   CoA + ATP + Propionate (n-C3:0) → Propanoyl-CoA + Phosphate + ADP  (cytoplasm)
   Genes: acs [b4069]

18. 2-methylcitrate synthase, EC 4.1.3.31
   Propanoyl-CoA + Oxaloacetate + H2O → H+ + 2-Methylcitrate + CoA  (cytoplasm)
   Genes: prpC [b0333]

19. 2-methylcitrate dehydratase, EC 4.2.1.79
   2-Methylcitrate → cis-2-Methylaconitate + H2O  (cytoplasm)
   Genes: prpD [b0334]

20. 2-methylisocitrate dehydratase, EC 4.2.1.99
   cis-2-Methylaconitate + H2O ⇌ methylisocitrate  (cytoplasm)
   Genes: acnB [b0118]

21. Phosphate acetyltransferase, EC 2.3.1.222, 2.3.1.8
   Propanoyl-CoA + Phosphate → CoA + Propanoyl phosphate  (cytoplasm)
   Genes: pta [b2297]

22. Propionate kinase, EC 2.7.2.1
   Propanoyl phosphate + ADP ⇌ ATP + Propionate (n-C3:0)  (cytoplasm)
   Genes: tdcD [b3115]

23. Methylmalonyl-CoA mutase, EC 5.4.99.2
   Succinyl-CoA → (S)-Methylmalonyl-CoA  (cytoplasm)
   Genes: scpA [b2917]

24. Methylmalonyl-CoA decarboxylase, EC 4.1.1.41
   (S)-Methylmalonyl-CoA + H+ → Propanoyl-CoA + CO2  (cytoplasm)
   Genes: scpB [b2919]

25. lactaldehyde dehydrogenase, EC 1.2.1.21
   NAD+ + H2O + L-Lactaldehyde → L-Lactate + 2 H+ + NADH  (cytoplasm)
   Genes: aldA [b1415]

26. lacaldehyde reductase (S-propane-1,2-diol forming), EC 1.1.1.77
   H+ + NADH + L-Lactaldehyde ⇌ NAD+ + (S)-Propane-1,2-diol  (cytoplasm)
   Genes: fucO [b2799]

27. altronate hydrolase, EC 4.2.1.7
   D-Altronate → 2-Dehydro-3-deoxy-D-gluconate + H2O  (cytoplasm)
   Genes: uxaA [b3091]

28. 2-dehydro-3-deoxygluconokinase, EC 2.7.1.45
   2-Dehydro-3-deoxy-D-gluconate + ATP → H+ + 2-Dehydro-3-deoxy-D-gluconate 6-phosphate + ADP  (cytoplasm)
   Genes: kdgK [b3526]

29. L-fucose isomerase, EC 5.3.1.25
   L-Fucose ⇌ L-fuculose  (cytoplasm)
   Genes: fucI [b2802]

30. L-fuculokinase, EC 2.7.1.51
   ATP + L-fuculose → L-Fuculose 1-phosphate + H+ + ADP  (cytoplasm)
   Genes: fucK [b2803]

31. galactonate dehydratase, EC 4.2.1.6
   D-Galactonate → 2-Dehydro-3-deoxy-D-galactonate + H2O  (cytoplasm)
   Genes: dgoD [b4478]

32. 2-dehydro-3-deoxygalactonokinase, EC 2.7.1.58
   ATP + 2-Dehydro-3-deoxy-D-galactonate → H+ + 2-Dehydro-3-deoxy-D-galactonate 6-phosphate + ADP  (cytoplasm)
   Genes: dgoK [b3693]

33. Phosphoglycolate phosphatase, EC 3.1.3.18
   H2O + 2-Phosphoglycolate → Glycolate + Phosphate  (cytoplasm)
   Genes: gph [b3385]

34. Glycolate oxidase
   Ubiquinone-8 + Glycolate → Ubiquinol-8 + Glyoxylate  (cytoplasm)
   Genes: (glcD [b2979] and glcF [b4467]) and glcE [b4468]

35. Glycolate oxidase
   2-Demethylmenaquinone 8 + Glycolate → 2-Demethylmenaquinol 8 + Glyoxylate  (cytoplasm)
   Genes: (glcD [b2979] and glcF [b4467]) and glcE [b4468]

36. Glycolate oxidase
   Menaquinone 8 + Glycolate → Menaquinol 8 + Glyoxylate  (cytoplasm)
   Genes: (glcD [b2979] and glcF [b4467]) and glcE [b4468]

37. a-galactosidase (melibiose), EC 3.2.1.22
   Melibiose + H2O → D-Galactose + D-Glucose  (cytoplasm)
   Genes: melA [b4119]

38. galactokinase, EC 2.7.1.6
   D-Galactose + ATP ⇌ H+ + alpha-D-Galactose 1-phosphate + ADP  (cytoplasm)
   Genes: wcaK [b2045] or galK [b0757]

39. UDPglucose--hexose-1-phosphate uridylyltransferase, EC 2.7.7.12
   alpha-D-Galactose 1-phosphate + UDPglucose ⇌ D-Glucose 1-phosphate + UDPgalactose  (cytoplasm)
   Genes: galT [b0758]

40. Maltodextrin phosphorylase (maltopentaose), EC 2.4.1.1
   Phosphate + Maltopentaose ⇌ Maltotetraose + D-Glucose 1-phosphate  (cytoplasm)
   Genes: malP [b3417]

41. Maltodextrin phosphorylase (maltohexaose), EC 2.4.1.1
   Maltohexaose + Phosphate ⇌ D-Glucose 1-phosphate + Maltopentaose  (cytoplasm)
   Genes: malP [b3417]

42. Maltodextrin phosphorylase (maltoheptaose), EC 2.4.1.1
   Phosphate + Maltoheptaose ⇌ Maltohexaose + D-Glucose 1-phosphate  (cytoplasm)
   Genes: malP [b3417]

43. phosphoglucomutase, EC 5.4.2.2
   D-Glucose 1-phosphate ⇌ D-Glucose 6-phosphate  (cytoplasm)
   Genes: yqaB [b2690] or pgm [b0688]

44. alpha,alpha-trehalose-phosphate synthase (UDP-forming), EC 2.4.1.15
   D-Glucose 6-phosphate + UDPglucose → H+ + alpha,alpha'-Trehalose 6-phosphate + UDP  (cytoplasm)
   Genes: otsA [b1896]

45. trehalose-phosphatase, EC 3.1.3.12
   H2O + alpha,alpha'-Trehalose 6-phosphate → Phosphate + Trehalose  (cytoplasm)
   Genes: otsB [b1897]

46. alpha,alpha-trehalase, EC 3.2.1.28
   H2O + Trehalose → 2 D-Glucose  (cytoplasm)
   Genes: treF [b3519]

47. xylose isomerase, EC 5.3.1.5
   D-Glucose ⇌ D-Fructose  (cytoplasm)
   Genes: xylA [b3565]

48. hexokinase (D-fructose:ATP), EC 2.7.1.1
   D-Fructose + ATP → D-Fructose 6-phosphate + H+ + ADP  (cytoplasm)
   Genes: mak [b0394]

49. D-fructose 6-phosphate phosphatase
   D-Fructose 6-phosphate + H2O → D-Fructose + Phosphate  (cytoplasm)
   Genes: ybiV [b0822]

50. Allulose 6-phosphate epimerase, EC 5.1.3, 5.1.3.-
   Allulose 6-phosphate ⇌ D-Fructose 6-phosphate  (cytoplasm)
   Genes: alsE [b4085]

51. sorbitol-6-phosphate dehydrogenase, EC 1.1.1.140
   NAD+ + D-Sorbitol 6-phosphate ⇌ D-Fructose 6-phosphate + H+ + NADH  (cytoplasm)
   Genes: srlD [b2705]

52. mannose-6-phosphate isomerase, EC 5.3.1.8
   D-Mannose 6-phosphate ⇌ D-Fructose 6-phosphate  (cytoplasm)
   Genes: manA [b1613]

53. mannitol-1-phosphate 5-dehydrogenase, EC 1.1.1.17
   NAD+ + D-Mannitol 1-phosphate ⇌ D-Fructose 6-phosphate + H+ + NADH  (cytoplasm)
   Genes: mtlD [b3600]

54. D-glucose O-acetyltransferase, EC 2.3.1.79
   D-Glucose + Acetyl-CoA ⇌ CoA + 6-Acetyl-D-glucose  (cytoplasm)
   Genes: maa [b0459]

55. trehalose-6-phosphate hydrolase, EC 3.2.1.93
   H2O + alpha,alpha'-Trehalose 6-phosphate → D-Glucose + D-Glucose 6-phosphate  (cytoplasm)
   Genes: treC [b4239]

56. Fructoselysine phosphate deglycase
   H2O + fructoselysine Phosphate ⇌ D-Glucose 6-phosphate + L-Lysine  (cytoplasm)
   Genes: frlB [b3371]

57. Maltodextrin glucosidase (maltohexaose), EC 3.2.1.20
   Maltohexaose + H2O → D-Glucose + Maltopentaose  (cytoplasm)
   Genes: malZ [b0403]

58. Maltodextrin glucosidase (maltopentaose), EC 3.2.1.20, 3.2.1.74
   H2O + Maltopentaose → D-Glucose + Maltotetraose  (cytoplasm)
   Genes: malZ [b0403]

59. Maltodextrin glucosidase (maltotetraose)
   Maltotetraose + H2O → D-Glucose + Maltotriose  (cytoplasm)
   Genes: malZ [b0403]

60. Maltodextrin glucosidase (maltotriose), EC 3.2.1.20
   H2O + Maltotriose → D-Glucose + Maltose  (cytoplasm)
   Genes: malZ [b0403]

61. maltose O-acetyltransferase, EC 2.3.1.79
   Maltose + Acetyl-CoA ⇌ CoA + Acetyl-maltose  (cytoplasm)
   Genes: maa [b0459]

62. Amylomaltase (maltohexaose), EC 2.4.1.25
   Maltohexaose + Maltose → D-Glucose + Maltoheptaose  (cytoplasm)
   Genes: malQ [b3416]

63. Maltodextrin glucosidase (maltoheptaose), EC 3.2.1.20
   H2O + Maltoheptaose → D-Glucose + Maltohexaose  (cytoplasm)
   Genes: malZ [b0403]

64. Amylomaltase (maltopentaose), EC 2.4.1.25
   Maltose + Maltopentaose → D-Glucose + Maltohexaose  (cytoplasm)
   Genes: malQ [b3416]

65. Amylomaltase (maltotetraose), EC 2.4.1.25
   Maltotetraose + Maltose → D-Glucose + Maltopentaose  (cytoplasm)
   Genes: malQ [b3416]

66. Amylomaltase (maltotriose), EC 2.4.1.25
   Maltose + Maltotriose → D-Glucose + Maltotetraose  (cytoplasm)
   Genes: malQ [b3416]

67. UDPglucose 4-epimerase, EC 5.1.3.2
   UDPglucose ⇌ UDPgalactose  (cytoplasm)
   Genes: galE [b0759]

68. L-galactonate oxidoreductase, EC 1.1.1.
   NAD+ + L-Galactonate → H+ + NADH + D-Tagaturonate  (cytoplasm)
   Genes: lgoD [b4358]

69. tagaturonate reductase, EC 1.1.1.58
   D-Altronate + NAD+ ⇌ H+ + NADH + D-Tagaturonate  (cytoplasm)
   Genes: uxaB [b1521]

70. glucuronate isomerase (D-galacturonate), EC 5.3.1.12
   D-Galacturonate ⇌ D-Tagaturonate  (cytoplasm)
   Genes: uxaC [b3092]

71. diacetylchitobiose-6-phosphate hydrolase
   diacetylchitobiose-6-phosphate + H2O → N-Acetyl-D-glucosamine 6-phosphate + N-Acetyl-D-glucosamine  (cytoplasm)
   Genes: chbF [b1734]

72. N-acetylglucosamine-6-phosphate deacetylase, EC 3.5.1.25
   N-Acetyl-D-glucosamine 6-phosphate + H2O → Acetate + D-Glucosamine 6-phosphate  (cytoplasm)
   Genes: nagA [b0677]

73. glucosamine-6-phosphate deaminase, EC 3.5.99.6
   D-Glucosamine 6-phosphate + H2O → D-Fructose 6-phosphate + Ammonium  (cytoplasm)
   Genes: nagB [b0678]

74. N-acetylmannosamine 6-phosphate epimerase, EC 5.1.3.9
   N-Acetyl-D-mannosamine 6-phosphate ⇌ N-Acetyl-D-glucosamine 6-phosphate  (cytoplasm)
   Genes: nanE [b3223]

75. Hydroxypyruvate reductase (NADH), EC 1.1.1.26, 1.1.1.29, 1.1.1.81
   Hydroxypyruvate + H+ + NADH → (R)-Glycerate + NAD+  (cytoplasm)
   Genes: ghrA [b1033] or ghrB [b3553]

76. tartronate semialdehyde reductase, EC 1.1.1.60
   H+ + NADH + 2-Hydroxy-3-oxopropanoate ⇌ (R)-Glycerate + NAD+  (cytoplasm)
   Genes: glxR [b0509] or garR [b3125]

77. Hydroxypyruvate reductase (NADPH), EC 1.1.1, 1.1.1.79, 1.1.1.81
   Hydroxypyruvate + H+ + NADPH → NADP+ + (R)-Glycerate  (cytoplasm)
   Genes: ghrA [b1033] or ghrB [b3553]

78. L-arabinose isomerase, EC 5.3.1.4
   L-Arabinose ⇌ L-Ribulose  (cytoplasm)
   Genes: araA [b0062]

79. L-ribulokinase (L-ribulose), EC 2.7.1.16
   L-Ribulose + ATP → L-Ribulose 5-phosphate + H+ + ADP  (cytoplasm)
   Genes: araB [b0063]

80. N-acetylmuramate 6-phosphate hydrolase, EC 4.2.1.126
   H2O + N-acetylmuramate 6-phosphate → N-Acetyl-D-glucosamine 6-phosphate + D-Lactate  (cytoplasm)
   Genes: murQ [b2428]

81. glucarate dehydratase, EC 4.2.1.40
   D-Glucarate → 5-Dehydro-4-deoxy-D-glucarate + H2O  (cytoplasm)
   Genes: gudX [b2788] or gudD [b2787]

82. 5-dehydro-4-deoxyglucarate aldolase, EC 4.1.2.20
   5-Dehydro-4-deoxy-D-glucarate → Pyruvate + 2-Hydroxy-3-oxopropanoate  (cytoplasm)
   Genes: garL [b3126]

83. hydroxypyruvate isomerase, EC 5.3.1.22
   Hydroxypyruvate ⇌ 2-Hydroxy-3-oxopropanoate  (cytoplasm)
   Genes: hyi [b0508]

84. ribose 5-phosphate phosphatase
   alpha-D-Ribose 5-phosphate + H2O → D-Ribose + Phosphate  (periplasm)
   Genes: aphA [b4055]

85. Galactitol-1-phosphate dehydrogenase, EC 1.1.1.251, 1.1.1.
   Galactitol 1-phosphate + NAD+ ⇌ D-Tagatose 6-phosphate + H+ + NADH  (cytoplasm)
   Genes: gatD [b2091]

86. Phosphofructokinase, EC 2.7.1.11
   D-Tagatose 6-phosphate + ATP → H+ + D-Tagatose 1,6-biphosphate + ADP  (cytoplasm)
   Genes: pfkA [b3916]

87. b-galactosidase, EC 3.2.1.108
   Lactose + H2O → D-Galactose + D-Glucose  (periplasm)
   Genes: bglX [b2132]

88. Phytase (periplasm)
   myo-Inositol hexakisphosphate + 6 H2O → myo-Inositol + 6 Phosphate  (periplasm)
   Genes: appA [b0980]

89. b-galactosidase, EC 3.2.1.23
   Lactose + H2O → D-Galactose + D-Glucose  (cytoplasm)
   Genes: lacZ [b0344]

90. Phenylpropanoate Dioxygenase, EC 1.14.12.19
   H+ + NADH + O2 + Phenylpropanoate → NAD+ + cis-3-(3-carboxyethyl)-3,5-cyclohexadiene-1,2-diol  (cytoplasm)
   Genes: ((hcaE [b2538] and hcaF [b2539]) and hcaC [b2540]) and hcaD [b2542]

91. 2,3-dihydroxyphenylpropionate dehydrogenase, EC 1.3.1.87
   NAD+ + cis-3-(3-carboxyethyl)-3,5-cyclohexadiene-1,2-diol → H+ + NADH + 3-(2,3-Dihydroxyphenyl)propanoate  (cytoplasm)
   Genes: hcaB [b2541]

92. 2,3-dihydroxypheylpropionate 1,2-dioxygenase, EC 1.13.11.16
   O2 + 3-(2,3-Dihydroxyphenyl)propanoate → H+ + 2-Hydroxy-6-oxonona-2,4-diene-1,9-dioate  (cytoplasm)
   Genes: mhpB [b0348]

93. 2-hydroxy-6-ketonona-2,4-dienedioic acid hydrolase, EC 3.7.1.14
   H2O + 2-Hydroxy-6-oxonona-2,4-diene-1,9-dioate → H+ + 2-Oxopent-4-enoate + Succinate  (cytoplasm)
   Genes: mhpC [b0349]

94. 2-oxopent-4-enoate hydratase, EC 4.2.1.80
   H2O + 2-Oxopent-4-enoate → 4-Hydroxy-2-oxopentanoate  (cytoplasm)
   Genes: mhpD [b0350]

95. 4-hydroxy-2-oxopentanoate aldolase, EC 4.1.2, 4.1.2.n4, 4.1.3.39
   4-Hydroxy-2-oxopentanoate → Acetaldehyde + Pyruvate  (cytoplasm)
   Genes: mhpE [b0352]

96. aldehyde dehydrogenase (acetaldehyde, NAD), EC 1.2.1.3
   Acetaldehyde + NAD+ + H2O → 2 H+ + Acetate + NADH  (cytoplasm)
   Genes: puuC [b1300]

97. aldehyde dehydrogenase (acetaldehyde, NADP), EC 1.2.1.4
   NADP+ + Acetaldehyde + H2O → 2 H+ + Acetate + NADPH  (cytoplasm)
   Genes: aldB [b3588]

98. xylose isomerase, EC 5.3.1.5
   D-Xylose ⇌ D-Xylulose  (cytoplasm)
   Genes: xylA [b3565]

99. xylulokinase, EC 2.7.1.17
   D-Xylulose + ATP → D-Xylulose 5-phosphate + H+ + ADP  (cytoplasm)
   Genes: araB [b0063] or xylB [b3564]

100. ribose 1-phosphokinase
   ATP + alpha-D-Ribose 1-phosphate → H+ + D-Ribose 1,5-bisphosphate + ADP  (cytoplasm)

101. ribose-1,5-bisphosphokinase, EC 2.7.4.23
   ATP + D-Ribose 1,5-bisphosphate → 5-Phospho-alpha-D-ribose 1-diphosphate + ADP  (cytoplasm)
   Genes: phnN [b4094]

102. L(+)-tartrate dehydratase, EC 4.2.1.32
   L-tartrate → Oxaloacetate + H2O  (cytoplasm)
   Genes: ttdA [b3061] and ttdB [b3062]

103. UDPgalactose pyrophosphohydrolase, EC 3.6.1.45
   UDPgalactose + H2O → alpha-D-Galactose 1-phosphate + UMP + 2 H+  (periplasm)
   Genes: ushA [b0480]

104. D-galactose 1-phosphatase, EC 3.1.3.10
   alpha-D-Galactose 1-phosphate + H2O → D-Galactose + Phosphate  (periplasm)
   Genes: agp [b1002]

105. glycerol-2-phosphate phosphatase, EC 3.1.3.19
   H2O + Glycerol 2-phosphate → Phosphate + Glycerol  (cytoplasm)
   Genes: suhB [b2533]

106. Glycerol dehydrogenase, EC 1.1.1.6
   NAD+ + Glycerol → Dihydroxyacetone + H+ + NADH  (cytoplasm)
   Genes: gldA [b3945]

107. Dihydroxyacetone phosphotransferase, EC 2.7.1.121
   Dihydroxyacetone + Phosphoenolpyruvate → Pyruvate + Dihydroxyacetone phosphate  (cytoplasm)
   Genes: (((dhaK [b1200] and dhaL [b1199]) and dhaM [b1198]) and ptsH [b2415]) and ptsI [b2416]

108. alcohol dehydrogenase (glycerol), EC 1.1.1.1
   D-Glyceraldehyde + H+ + NADH ⇌ NAD+ + Glycerol  (cytoplasm)
   Genes: frmA [b0356]

109. glycerol kinase, EC 2.7.1.30
   ATP + Glycerol → H+ + ADP + Glycerol 3-phosphate  (cytoplasm)
   Genes: glpK [b3926]

110. glycerol-3-phosphatase, EC 3.1.3.2, 3.1.3.21
   H2O + Glycerol 3-phosphate → Phosphate + Glycerol  (cytoplasm)
   Genes: ybiV [b0822]

111. D(-)-tartrate dehydratase, EC 4.2.1.81
   D-tartrate → Oxaloacetate + H2O  (cytoplasm)
   Genes: fumB [b4122]

112. Arbutin 6-phosphate glucohydrolase, EC 3.2.1.86
   H2O + Arbutin 6-phosphate → D-Glucose 6-phosphate + Hydroquinone  (cytoplasm)
   Genes: bglA [b2901]

113. UDPglucose pyrophosphohydrolase, EC 3.6.1.45
   H2O + UDPglucose → UMP + D-Glucose 1-phosphate + 2 H+  (periplasm)
   Genes: ushA [b0480]

114. 3-(3-hydroxy-phenyl)propionate hydroxylase, EC 1.14.13.127
   H+ + 3-(3-hydroxy-phenyl)propionate + NADH + O2 → NAD+ + H2O + 3-(2,3-Dihydroxyphenyl)propanoate  (cytoplasm)
   Genes: mhpA [b0347]

115. UDP-N-acetyl-D-galactosamine pyrophosphohydrolase (periplasm), EC 3.6.1.45
   UDP-N-acetyl-D-galactosamine + H2O → N-Acetyl-D-galactosamine 1-phosphate + UMP + 2 H+  (periplasm)
   Genes: ushA [b0480]

116. N-acetyl-D-galactosamine 1-phosphatase (periplasm), EC 3.1.3.10
   N-Acetyl-D-galactosamine 1-phosphate + H2O → N-Acetyl-D-galactosamine + Phosphate  (periplasm)

117. allantoate amidohydrolase, EC 3.5.3.9
   2 H+ + Allantoate + 2 H2O → 2 Ammonium + CO2 + (-)-Ureidoglycolate  (cytoplasm)
   Genes: allC [b0516]

118. ureidoglycolate dehydrogenase, EC 1.1.1.154
   NAD+ + (-)-Ureidoglycolate → H+ + NADH + Oxalureate  (cytoplasm)
   Genes: allD [b0517]

119. 2,3 dioxo-L-gulonate reductase, EC 1.1.1.130
   H+ + 2,3-Dioxo-L-gulonate + NADH → NAD+ + 3-Dehydro-L-gulonate  (cytoplasm)
   Genes: yiaK [b3575]

120. 3-keto-L-gulonate kinase, EC 2.7.1.53
   ATP + 3-Dehydro-L-gulonate → H+ + 3-keto-L-gulonate-6-phosphate + ADP  (cytoplasm)
   Genes: lyxK [b3580]

121. 3-keto-L-gulonate 6-phosphate decarboxylase, EC 4.1.1.85
   H+ + 3-keto-L-gulonate-6-phosphate → CO2 + L-Xylulose 5-phosphate  (cytoplasm)
   Genes: ulaD [b4196] or sgbH [b3581]

122. phosphopentomutase, EC 5.4.2.7
   alpha-D-Ribose 1-phosphate ⇌ alpha-D-Ribose 5-phosphate  (cytoplasm)
   Genes: yhfW [b3380] or deoB [b4383]

123. ribose 5-phosphate phosphatase
   alpha-D-Ribose 5-phosphate + H2O → Phosphate + D-Ribose  (cytoplasm)
   Genes: ybiV [b0822]

124. ribokinase, EC 2.7.1.15
   ATP + D-Ribose → H+ + alpha-D-Ribose 5-phosphate + ADP  (cytoplasm)
   Genes: rbsK [b3752]

125. dihydropteridine reductase, EC 1.5.1.34
   6,7-Dihydropteridine + 3 H+ + NADPH ⇌ NADP+ + 5,6,7,8-tetrahydropteridine  (cytoplasm)
   Genes: nfsB [b0578] Closed in the default model.

126. dihydropteridine reductase (NADH), EC 1.5.1.34
   6,7-Dihydropteridine + 3 H+ + NADH ⇌ NAD+ + 5,6,7,8-tetrahydropteridine  (cytoplasm)
   Genes: nfsB [b0578] Closed in the default model.

127. 2-O-alpha-mannosyl-6-phosphate-D-glycerate hydrolase, EC 3.2.1.170
   2(alpha-D-Mannosyl-6-phosphate)-D-glycerate + H2O → (R)-Glycerate + D-Mannose 6-phosphate  (cytoplasm)
   Genes: mngB [b0732]

128. mannose 6-phosphate phosphatase
   H2O + D-Mannose 6-phosphate → D-Mannose + Phosphate  (cytoplasm)
   Genes: ybiV [b0822]

129. hexokinase (D-mannose:ATP), EC 2.7.1.7
   D-Mannose + ATP → H+ + D-Mannose 6-phosphate + ADP  (cytoplasm)

130. phosphomannomutase, EC 5.4.2.8
   D-Mannose 1-phosphate ⇌ D-Mannose 6-phosphate  (cytoplasm)
   Genes: cpsG [b2048]

131. 2,5-diketo-D-gluconate reductase (NADPH), EC 1.1.1, 1.1.1.215
   H+ + 2,5-diketo-D-gluconate + NADPH → NADP+ + 5-Dehydro-D-gluconate  (cytoplasm)
   Genes: ghrB [b3553]

132. L-idonate 5-dehydrogenase, EC 1.1.1.264, 1.1.1.366
   H+ + 5-Dehydro-D-gluconate + NADH ⇌ L-Idonate + NAD+  (cytoplasm)
   Genes: idnD [b4267]

133. 5-dehydro-D-gluconate reductase, EC 1.1.1.69
   H+ + NADPH + 5-Dehydro-D-gluconate ⇌ NADP+ + D-Gluconate  (cytoplasm)
   Genes: idnO [b4266]

134. gluconokinase, EC 2.7.1.12
   ATP + D-Gluconate → H+ + 6-Phospho-D-gluconate + ADP  (cytoplasm)
   Genes: idnK [b4268] or gntK [b3437]

135. L-indonate 5-dehydrogenase (NADP), EC 1.1.1.264
   H+ + NADPH + 5-Dehydro-D-gluconate → L-Idonate + NADP+  (cytoplasm)
   Genes: idnD [b4267]

136. 2,5-diketo-D-gluconate reductase (NADH)
   H+ + 2,5-diketo-D-gluconate + NADH → NAD+ + 5-Dehydro-D-gluconate  (cytoplasm)
   Genes: ghrB [b3553]

137. L-ascorbate 6-phosphate lactonase, EC 3.1.1, 3.1.1.-
   L-ascorbate-6-phosphate + H2O → H+ + 3-keto-L-gulonate-6-phosphate  (cytoplasm)
   Genes: ulaG [b4192]

138. adenosine hydrolase, EC 3.2.2.8
   H2O + Adenosine → Adenine + D-Ribose  (cytoplasm)
   Genes: rihC [b0030]

139. Cinnamate dioxygenase, EC 1.14.12.19
   H+ + trans-Cinnamate + NADH + O2 → NAD+ + cis-3-(3-carboxyethenyl)-3,5-cyclohexadiene-1,2-diol  (cytoplasm)
   Genes: ((hcaE [b2538] and hcaF [b2539]) and hcaC [b2540]) and hcaD [b2542]

140. 2,3-dihydroxycinnamate dehydrogenase, EC 1.3.1.87
   NAD+ + cis-3-(3-carboxyethenyl)-3,5-cyclohexadiene-1,2-diol → 2,3-dihydroxicinnamic acid + H+ + NADH  (cytoplasm)
   Genes: hcaB [b2541]

141. 2,3-dihydroxycinnamate 1,2-dioxygenase, EC 1.13.11.16
   2,3-dihydroxicinnamic acid + O2 → H+ + 2-hydroxy-6-ketononatrienedioate  (cytoplasm)
   Genes: mhpB [b0348]

142. 2-hydroxy-6-ketononotrienedioate hydrolase, EC 3.7.1.14
   H2O + 2-hydroxy-6-ketononatrienedioate → Fumarate + H+ + 2-Oxopent-4-enoate  (cytoplasm)
   Genes: mhpC [b0349]

143. alpha-amylase
   1,4-alpha-D-glucan → Maltohexaose  (cytoplasm)
   Genes: amyA [b1927]

144. alpha,alpha-trehalase (periplasm), EC 3.2.1.28
   Trehalose + H2O → 2 D-Glucose  (periplasm)
   Genes: treA [b1197]

145. Cytidine hydrolase, EC 3.2.2.8
   Cytidine + H2O → Cytosine + D-Ribose  (cytoplasm)
   Genes: (rihB [b2162] or rihA [b0651]) or rihC [b0030]

146. 2,3-diaminopropionate amonnia lyase, EC 4.3.1.15
   H2O + 2,3-diaminopropionate → Pyruvate + 2 Ammonium  (cytoplasm)
   Genes: ygeX [b2871]

147. 2-Oxobutanoate formate lyase, EC 2.3.1, 2.3.1.54
   2-Oxobutanoate + CoA → Propanoyl-CoA + Formate  (cytoplasm)
   Genes: (((pflA [b0902] and pflB [b0903]) and grcA [b2579]) or (pflA [b0902] and pflB [b0903])) or (pflA [b0902] and tdcE [b3114])

148. Formyl-CoA Transferase, EC 2.8.3.16
   Formyl-CoA + Oxalate ⇌ Oxalyl-CoA + Formate  (cytoplasm)
   Genes: frc [b2374]

149. Oxalyl-CoA decarboxylase, EC 4.1.1.8
   Oxalyl-CoA + H+ → Formyl-CoA + CO2  (cytoplasm)
   Genes: oxc [b2373]

150. D-mannonate hydrolyase, EC 4.2.1.8
   D-Mannonate → 2-Dehydro-3-deoxy-D-gluconate + H2O  (cytoplasm)
   Genes: uxuA [b4322]

151. fructoselysine 3-epimerase
   psicoselysine ⇌ fructoselysine  (cytoplasm)
   Genes: frlC [b4474]

152. Fructoselysine Kinase
   ATP + fructoselysine → H+ + ADP + fructoselysine Phosphate  (cytoplasm)
   Genes: frlD [b3374]

153. glycerol 2-phosphate phosphatase (periplasmic), EC 3.1.3.19
   H2O + Glycerol 2-phosphate → Phosphate + Glycerol  (periplasm)
   Genes: aphA [b4055]

154. aldehyde dehydrogenase (propanal, NADP)
   NADP+ + Propanal + H2O → 2 H+ + NADPH + Propionate (n-C3:0)  (cytoplasm)
   Genes: aldB [b3588]

155. Uridine hydrolase, EC 3.2.2.8
   H2O + Uridine → Uracil + D-Ribose  (cytoplasm)
   Genes: (rihB [b2162] or rihA [b0651]) or rihC [b0030]

156. arabinose-5-phosphate isomerase, EC 5.3.1.13
   D-Ribulose 5-phosphate ⇌ D-Arabinose 5-phosphate  (cytoplasm)
   Genes: kdsD [b3197] or gutQ [b2708]

157. fructose-1-phosphate kinase, EC 2.7.1.56
   ATP + D-Fructose 1-phosphate → H+ + D-Fructose 1,6-bisphosphate + ADP  (cytoplasm)
   Genes: fruK [b2168]

158. aldehyde dehydrogenase (phenylacetaldehyde, NAD), EC 1.2.1.39
   NAD+ + Phenylacetaldehyde + H2O ⇌ Phenylacetic acid + 2 H+ + NADH  (cytoplasm)
   Genes: feaB [b1385]

159. phenylacetate-CoA ligase, EC 6.2.1.30
   Phenylacetic acid + CoA + ATP → AMP + Diphosphate + Phenylacetyl-CoA  (cytoplasm)
   Genes: paaK [b1398]

160. ring 1,2-phenylacetyl-CoA epoxidase (NADPH)
   H+ + NADPH + Phenylacetyl-CoA + O2 → NADP+ + H2O + Ring 1,2-epoxyphenylacetyl-CoA  (cytoplasm)
   Genes: (((paaA [b1388] and paaB [b1389]) and paaC [b1390]) and paaD [b1391]) and paaE [b1392]

161. ring 1,2-epoxyphenylacetyl-CoA isomerase (oxepin-CoA forming)
   Ring 1,2-epoxyphenylacetyl-CoA ⇌ 2-oxepin-2(3H)-ylideneacetyl-CoA  (cytoplasm)
   Genes: paaG [b1394]

162. oxepin-CoA hydrolase/ 3-oxo-5,6-dehydrosuberyl-CoA semialdehyde dehydrogenase (NADP+)
   NADP+ + 2-oxepin-2(3H)-ylideneacetyl-CoA + 2 H2O → 2 H+ + NADPH + 3-oxo-5,6-dehydrosuberyl-CoA  (cytoplasm)
   Genes: paaZ [b1387]

163. 3-oxo-5,6-dehydrosuberyl-CoA thiolase, EC 2.3.1.223
   CoA + 3-oxo-5,6-dehydrosuberyl-CoA → Acetyl-CoA + 2,3-dehydroadipyl-CoA  (cytoplasm)
   Genes: paaG [b1394] and paaJ [b1397]

164. 2,3-dehydroadipyl-CoA hydratase, EC 4.2.1.17
   H2O + 2,3-dehydroadipyl-CoA ⇌ (3S)-3-Hydroxyadipyl-CoA  (cytoplasm)
   Genes: paaF [b1393]

165. 3-hydroxyadipyl-CoA dehydrogenase (NAD+), EC 1.1.1.157, 1.1.1.35
   (3S)-3-Hydroxyadipyl-CoA + NAD+ ⇌ H+ + 3-Oxoadipyl-CoA + NADH  (cytoplasm)
   Genes: paaH [b1395]

166. 3-oxoadipyl-CoA thiolase, EC 2.3.1.16, 2.3.1.174
   CoA + 3-Oxoadipyl-CoA → Succinyl-CoA + Acetyl-CoA  (cytoplasm)
   Genes: paaJ [b1397]

167. Acetyl-CoA:butyrate-CoA transferase, EC 2.8.3.8
   Butyrate (n-C4:0) + Acetyl-CoA → Acetate + Butanoyl-CoA  (cytoplasm)
   Genes: atoD [b2221] and atoA [b2222]

168. Acetyl-CoA:hexanoate-CoA transferase, EC 2.8.3.8
   Acetyl-CoA + Hexanoate (n-C6:0) → Acetate + Hexanoyl-CoA (n-C6:0CoA)  (cytoplasm)
   Genes: atoD [b2221] and atoA [b2222]

169. acetyl-CoA:acetoacetyl-CoA transferase, EC 2.8.3.8, 2.8.3.9
   Acetoacetate + Acetyl-CoA → Acetate + Acetoacetyl-CoA  (cytoplasm)
   Genes: atoD [b2221] and atoA [b2222]

170. UDP-N-acetyl-D-glucosamine pyrophosphohydrolase (periplasm), EC 3.6.1.45
   UDP-N-acetyl-D-glucosamine + H2O → N-Acetyl-D-glucosamine 1-phosphate + UMP + 2 H+  (periplasm)
   Genes: ushA [b0480]

171. N-acetyl-D-glucosamine 1-phosphatase (periplasm), EC 3.1.3.10
   N-Acetyl-D-glucosamine 1-phosphate + H2O → Phosphate + N-Acetyl-D-glucosamine  (periplasm)

172. phosphopentomutase 2 (deoxyribose), EC 5.4.2.7
   2-Deoxy-D-ribose 1-phosphate ⇌ 2-Deoxy-D-ribose 5-phosphate  (cytoplasm)
   Genes: deoB [b4383]

173. deoxyribose-phosphate aldolase, EC 4.1.2.4
   2-Deoxy-D-ribose 5-phosphate → Acetaldehyde + Glyceraldehyde 3-phosphate  (cytoplasm)
   Genes: deoC [b4381]

174. malate decarboxylating oxidoreductase (decarboxylating), EC 1.1.1.83
   NAD+ + D-Malate → Pyruvate + NADH + CO2  (cytoplasm)
   Genes: dmlA [b1800]

175. 3-hydroxycinnamate hydroxylase, EC 1.14.13.127
   H+ + NADH + 3-hydroxycinnamic acid + O2 → 2,3-dihydroxicinnamic acid + NAD+ + H2O  (cytoplasm)
   Genes: mhpA [b0347]

176. UDP-D-glucuronate pyrophosphohydrolase (periplasm), EC 3.6.1.45
   H2O + UDP-D-glucuronate → UMP + D-Glucuronate 1-phosphate + 2 H+  (periplasm)
   Genes: ushA [b0480]

177. Glucuronate 1-phosphate phosphatase (periplasm)
   D-Glucuronate 1-phosphate + H2O → D-Glucuronate + Phosphate  (periplasm)

178. galactarate dehydratase, EC 4.2.1.42
   D-Galactarate → 5-Dehydro-4-deoxy-D-glucarate + H2O  (cytoplasm)
   Genes: garD [b3128]

179. aldehyde dehydrogenase (butanal, NAD)
   NAD+ + Butanal + H2O → 2 H+ + NADH + Butyrate (n-C4:0)  (cytoplasm)

180. N-Acetylneuraminate lyase, EC 4.1.3.3
   N-Acetylneuraminate → Pyruvate + N-Acetyl-D-mannosamine  (cytoplasm)
   Genes: nanA [b3225]

181. N-acetyl-D-mannosamine kinase, EC 2.7.1.60
   ATP + N-Acetyl-D-mannosamine → H+ + ADP + N-Acetyl-D-mannosamine 6-phosphate  (cytoplasm)
   Genes: nanK [b3222]

182. alpha-amylase (periplasm)
   1,4-alpha-D-glucan → Maltohexaose  (periplasm)
   Genes: malS [b3571]

183. 2,5-diketo-D-gluconate reductase
   H+ + 2,5-diketo-D-gluconate + NADPH → NADP+ + 2-Dehydro-L-gulonate  (cytoplasm)
   Genes: dkgB [b0207] or dkgA [b3012]

184. 2-Dehydro-L-gulonate reductase to gluconate (NADPH), EC 1.1.1.215
   H+ + 2-Dehydro-L-gulonate + NADPH → NADP+ + D-Gluconate  (cytoplasm)
   Genes: ghrB [b3553]

185. 2-Dehydro-L-gulonate reductase to gluconate (NADH)
   H+ + 2-Dehydro-L-gulonate + NADH → NAD+ + D-Gluconate  (cytoplasm)
   Genes: ghrB [b3553]

186. 2-dehydro-L-gulonate reductase (NADH)
   H+ + 2-Dehydro-L-gulonate + NADH → L-Idonate + NAD+  (cytoplasm)
   Genes: ghrB [b3553]

187. 2-dehydro-L-gulonate reductase (NADPH)
   H+ + 2-Dehydro-L-gulonate + NADPH → L-Idonate + NADP+  (cytoplasm)
   Genes: ghrB [b3553]

188. Taurine dioxygenase, EC 1.14.11.17
   2-Oxoglutarate + O2 + Taurine → H+ + CO2 + Sulfite + Aminoacetaldehyde + Succinate  (cytoplasm)
   Genes: tauD [b0368]

189. beta-fructofuranosidase, EC 3.2.1.26
   Sucrose 6-phosphate + H2O → D-Glucose 6-phosphate + D-Fructose  (cytoplasm)

190. Allose kinase, EC 2.7.1.55
   D-Allose + ATP → H+ + D-Allose 6-phosphate + ADP  (cytoplasm)
   Genes: alsK [b4084]

191. Allose 6-phosphate isomerase, EC 5.3.1.6
   D-Allose 6-phosphate ⇌ Allulose 6-phosphate  (cytoplasm)
   Genes: rpiB [b4090]

192. gamma-glutamyl-gamma aminobutyric acid dehydrogenase, EC 1.2.1.-
   NADP+ + gamma-glutamyl-gamma-butyraldehyde + H2O ⇌ 2 H+ + gamma-glutamyl-gamma aminobutyric acid + NADPH  (cytoplasm)
   Genes: puuC [b1300]

193. gamma-glutamyl-gamma-aminobutyric acid hydrolase, EC 3.5.1.94
   gamma-glutamyl-gamma aminobutyric acid + H2O → 4-Aminobutanoate + L-Glutamate  (cytoplasm)
   Genes: puuD [b1298]

194. gamma glutamyl putrescine synthase, EC 6.3.1.11
   ATP + Putrescine + L-Glutamate → H+ + gamma-glutamyl-putrescine + Phosphate + ADP  (cytoplasm)
   Genes: puuA [b1297]

195. gamma glutamyl putrescine oxidase
   gamma-glutamyl-putrescine + H2O + O2 → Hydrogen peroxide + Ammonium + gamma-glutamyl-gamma-butyraldehyde  (cytoplasm)
   Genes: puuB [b1301]

Subsystem: Alternate Carbon Metabolism